Taurine and hypotaurine metabolism in Pluralibacter gergoviae
Subsystem of KBase model GCF_000757785.1, a genome-scale metabolic model of Pluralibacter gergoviae. It holds 3 reactions and 4 genes.
The model file names no subsystems; reactions are grouped by the subsystem or pathway that their identifiers have in BiGG, VMH, KEGG or MetaCyc, so a group may be only a fragment of its pathway.

1. ATP:acetate phosphotransferase (rxn00225_c0), EC 2.7.2.1, 2.7.2.15
   ATP + Acetate <=> ADP + Acetylphosphate  (cytosol)
   Genes: LG71_RS11600

2. acetyl-CoA:phosphate acetyltransferase (rxn00173_c0), EC 2.3.1.8
   Phosphate + Acetyl-CoA <=> CoA + Acetylphosphate  (cytosol)
   Genes: LG71_RS11645 and LG71_RS11595

3. Taurine, 2-oxoglutarate:O2 oxidoreductase (sulfite-forming) (rxn03630_c0), EC 1.14.11.17
   O2 + 2-Oxoglutarate + Taurine => CO2 + Succinate + Sulfite + Aminoacetaldehyde  (cytosol)
   Genes: LG71_RS23030